AGORA2 Prevotella maculosa DSM 19339 JCM 15638: Cholesterol metabolism
Organism: Prevotella maculosa DSM 19339 JCM 15638
4 reactions and 3 genes.
Reactions are grouped by the subsystem they have in other AGORA2 strains.

1. Dimethylallyltranstransferase (DMATT), EC 2.5.1.1
   Dimethylallyl diphosphate + Isopentenyl diphosphate → Geranyl diphosphate + Diphosphate  (cytoplasm)
   Genes: unknown gene and H164_RS0103655 and unknown genes
   Rhea 22411; KEGG R01658; MetaNetX MNXR97512

2. Geranyltranstransferase (GRTT), EC 2.5.1.10
   Geranyl diphosphate + Isopentenyl diphosphate → Farnesyl diphosphate + Diphosphate  (cytoplasm)
   Genes: H164_RS0103655 and unknown genes
   Rhea 19364; KEGG R02003; MetaNetX MNXR99634

3. Farnesyltranstransferase (FRTT), EC 2.5.1.29
   Farnesyl diphosphate + Isopentenyl diphosphate → 2-trans,6-trans,10-trans-geranylgeranyl diphosphate(3-) + Diphosphate  (cytoplasm)
   Genes: H164_RS0103655
   MetaNetX MNXR55435

4. Farnesyltranstransferase (Trans, Trans, Cis-Geranylgeranyl Diphosphate-Generating) (FT), EC 2.5.1.-
   Farnesyl diphosphate + Isopentenyl diphosphate → Diphosphate + trans,trans,cis-Geranylgeranyl diphosphate  (cytoplasm)
   Genes: H164_RS0108245 or H164_RS0105925
   MetaNetX MNXR99666

Genes: H164_RS0103655, H164_RS0108245, H164_RS0105925